bis(guanylyl molybdopterin) cofactor sulfurylation in an organism or community that the file does not name
Subsystem of bin_148 (David-Lee86/min-com-choc), a genome-scale metabolic model of an organism or community that the file does not name. It holds 3 reactions and 4 genes.

reaction | equation | compartment | EC | gene rule | PMID
RXN-21562 | bis(guanylyl molybdopterin) cofactor + a bis(guanylyl molybdopterin) cofactor chaperone => a [bis(guanylyl molybdopterin) cofactor chaperone]-bis(guanylyl molybdopterin) cofactor | cytosol | - | - | -
RXN-21550 | a [bis(guanylyl molybdopterin) cofactor chaperone]-bis(guanylyl molybdopterin) cofactor + a [bis(guanylyl molybdopterin) cofactor chaperone]-S-sulfanyl-L-cysteine + a reduced two electron carrier => a [bis(guanylyl molybdopterin) cofactor chaperone]-L-cysteine + sulfo-bis(guanylyl molybdopterin) cofactor + H2O + an oxidized electron carrier | cytosol | - | - | -
IscS | L-cysteine + a [bis(guanylyl molybdopterin) cofactor chaperone]-L-cysteine => L-alanine + a [bis(guanylyl molybdopterin) cofactor chaperone]-S-sulfanyl-L-cysteine | cytosol | - | (bin_148_contig18_55673_56467_-) or (bin_148_contig17_47007_48203_-) or (bin_148_contig18_55203_55676_-) or (bin_148_contig17_48248_49369_-) | -

Genes: bin_148_contig18_55673_56467_-, bin_148_contig17_47007_48203_-, bin_148_contig18_55203_55676_-, bin_148_contig17_48248_49369_-